AGORA2 Streptococcus agalactiae GB00901: Inositol phosphate metabolism
Organism: Streptococcus agalactiae GB00901
6 reactions and 5 genes.

- ATP + myo-inositol 1,3,4,6-tetrakisphosphate(8-) => ADP + proton + myo-inositol 1,3,4,5,6-pentakisphosphate(10-) in the cytosol. ATP:1D-Myo-Inositol-1, 3, 4, 6-Tetrakisphosphate 5-Phosphotransferase (EC 2.7.1.140), encoded by WP_000604244.1 or SAG0353_RS120385.
- Water + myo-inositol hexakisphosphate(12-) <=> myo-inositol 1,3,4,5,6-pentakisphosphate(10-) + hydrogenphosphate in the cytosol. myo-Inositol-hexakisphosphate 6-phosphohydrolase, encoded by SAG0353_RS112290.
- Water + 1D-myo-inositol 1-phosphate(2-) => myo-inositol + hydrogenphosphate in the cytosol. Myo-Inositol 1-Phosphatase (EC 3.1.3.25), encoded by SAG0353_RS111820.
- Water + 1D-myo-inositol 3-phosphate(2-) => myo-inositol + hydrogenphosphate in the cytosol. Myo-Inositol 3-Phosphatase (EC 3.1.3.25), encoded by SAG0353_RS111820.
- Water + 1D-myo-inositol 4-phosphate(2-) => myo-inositol + hydrogenphosphate in the cytosol. Myo-Inositol 4-Phosphatase (EC 3.1.3.25), encoded by SAG0353_RS111820.
- ATP + 1-phosphatidyl-1D-myo-inositol 4-phosphate(3-) <=> ADP + proton + phosphatidylinositol 4,5-bisphosphate in the cytosol. ATP:1-phosphatidyl-1D-myo-inositol-4-phosphate 5-phosphotransferase, encoded by QOR44_RS03075.

Genes: WP_000604244.1, SAG0353_RS120385, SAG0353_RS111820, SAG0353_RS112290, QOR44_RS03075